Reactions with no subsystem in an organism or community that the file does not name (part 8 of 112)
Subsystem of pcSecKmarx (edkerk/pcSecYeastSpecies), a genome-scale metabolic model of an organism or community that the file does not name. It holds 17112 reactions and 738 genes.

- NADPH + 5,10-methenyl-THF -> NADP(+) + 5,10-methylenetetrahydrofolate in the cytoplasm. 5,10-methylenetetrahydrofolate:NADP+ oxidoreductase, encoded by KLMA_60087.
- NADP(+) + 5,10-methylenetetrahydrofolate -> NADPH + 5,10-methenyl-THF in the cytoplasm. 5,10-methylenetetrahydrofolate:NADP+ oxidoreductase, encoded by KLMA_70359.
- NADPH + 5,10-methenyl-THF -> NADP(+) + 5,10-methylenetetrahydrofolate in the cytoplasm. 5,10-methylenetetrahydrofolate:NADP+ oxidoreductase, encoded by KLMA_70359.
- H+ + NADH + 5,10-methylenetetrahydrofolate -> NAD + 5-methyltetrahydrofolate in the cytoplasm. 5-methyltetrahydrofolate:NAD+ oxidoreductase, encoded by KLMA_60378.
- 2 H+ + L-homocysteine + 5-methyltetrahydrofolate -> THF + L-methionine in the cytoplasm. 5-Methyltetrahydrofolate:L-homocysteine S-methyltransferase, encoded by KLMA_80348.
- ATP + H2O + L-methionine -> diphosphate + phosphate + S-adenosyl-L-methionine in the cytoplasm. ATP:L-methionine S-adenosyltransferase, encoded by KLMA_10079.
- S-adenosyl-L-methionine + zymosterol -> H+ + fecosterol + S-adenosyl-L-homocysteine in the cytoplasm. S-Adenosyl-L-methionine:zymosterol C-methyltransferase, encoded by KLMA_30671.
- H2O + S-adenosyl-L-homocysteine -> L-homocysteine + adenosine in the cytoplasm. S-Adenosyl-L-homocysteine hydrolase, encoded by KLMA_30687.
- ATP + adenosine -> H+ + ADP + AMP in the cytoplasm. ATP:adenosine 5'-phosphotransferase, encoded by KLMA_60427.
- ATP + adenosine -> H+ + ADP + AMP in the cytoplasm. ATP:adenosine 5'-phosphotransferase, encoded by KLMA_60464.
- H+ + H2O + adenosine -> ammonium + inosine in the cytoplasm. Adenosine aminohydrolase, encoded by KLMA_30705.
- H+ + H2O + adenosine -> ammonium + inosine in the cytoplasm. Adenosine aminohydrolase, encoded by KLMA_30405.
- phosphate + adenosine -> alpha-D-ribose 1-phosphate + adenine in the cytoplasm. Adenosine:phosphate alpha-D-ribosyltransferase, encoded by KLMA_70249.
- H+ + H2O + adenine -> ammonium + hypoxanthine in the cytoplasm. Adenine aminohydrolase, encoded by KLMA_10747.
- alpha-D-ribose 1-phosphate + adenine -> phosphate + adenosine in the cytoplasm. Adenosine:phosphate alpha-D-ribosyltransferase, encoded by KLMA_70249.
- H+ + alpha-D-ribose 1-phosphate + nicotinamide -> phosphate + nicotinamide ribose in the cytoplasm. N-Ribosylnicotinamide:orthophosphate ribosyltransferase, encoded by KLMA_70249.
- H2O + nicotinamide ribose -> H+ + D-ribose + nicotinamide in the cytoplasm. N-ribosylnicotinamide ribohydrolase, encoded by KLMA_10297.
- ATP + D-ribose -> H+ + ADP + D-ribose 5-phosphate in the cytoplasm. ATP:D-ribose 5-phosphotransferase, encoded by KLMA_10157.
- ATP + D-ribose 5-phosphate -> H+ + AMP + PRPP in the cytoplasm. ATP:D-ribose-5-phosphate diphosphotransferase, encoded by KLMA_10176.
- H+ + PRPP + nicotinate -> diphosphate + nicotinic acid D-ribonucleotide in the cytoplasm. Nicotinate D-ribonucleotide:diphosphate phosphoribosyltransferase, encoded by KLMA_20811.
- diphosphate + nicotinic acid D-ribonucleotide -> H+ + PRPP + nicotinate in the cytoplasm. Nicotinate D-ribonucleotide:diphosphate phosphoribosyltransferase, encoded by KLMA_20811.
- H+ + alpha-D-ribose 1-phosphate + nicotinate -> phosphate + nicotinate D-ribonucleoside in the cytoplasm. Nicotinate D-ribonucleoside:orthophosphate ribosyltransferase, encoded by KLMA_70249.
- phosphate + nicotinate D-ribonucleoside -> H+ + alpha-D-ribose 1-phosphate + nicotinate in the cytoplasm. Nicotinate D-ribonucleoside:orthophosphate ribosyltransferase, encoded by KLMA_70249.
- ATP + nicotinate D-ribonucleoside -> H+ + ADP + nicotinic acid D-ribonucleotide in the cytoplasm. ATP[c]+nicotinate D-ribonucleoside[c]=>ADP[c]+nicotinic acid D-ribonucleotide[c], encoded by KLMA_60261.
- 4 H+ + ATP + nicotinic acid D-ribonucleotide -> diphosphate + deamido-NAD(+) in the cytoplasm. ATP:nicotinamide-nucleotide adenylyltransferase, encoded by KLMA_40046.
- ATP + ammonium + deamido-NAD(+) -> 4 H+ + AMP + diphosphate + NAD in the cytoplasm. deamido-NAD+:ammonia ligase (AMP-forming), encoded by KLMA_50347.
- ATP + H2O + L-glutamine + deamido-NAD(+) -> 4 H+ + AMP + diphosphate + NAD + L-glutamate in the cytoplasm. Deamido-NAD+:L-glutamine amido-ligase (AMP-forming), encoded by KLMA_50347.
- ATP + THF + L-glutamate -> ADP + phosphate + tetrahydrofolyl-[Glu](n) in the cytoplasm. ATP[c]+L-glutamate[c]+THF[c]<=>ADP[c]+phosphate[c]+tetrahydrofolyl-[Glu](n)[c], encoded by KLMA_30111.
- ADP + phosphate + tetrahydrofolyl-[Glu](n) -> ATP + THF + L-glutamate in the cytoplasm. ATP[c]+L-glutamate[c]+THF[c]<=>ADP[c]+phosphate[c]+tetrahydrofolyl-[Glu](n)[c], encoded by KLMA_30111.
- ATP + THF + L-glutamate -> ADP + phosphate + tetrahydrofolyl-[Glu](n) in the cytoplasm. ATP[c]+L-glutamate[c]+THF[c]<=>ADP[c]+phosphate[c]+tetrahydrofolyl-[Glu](n)[c], encoded by KLMA_20202.
- ADP + phosphate + tetrahydrofolyl-[Glu](n) -> ATP + THF + L-glutamate in the cytoplasm. ATP[c]+L-glutamate[c]+THF[c]<=>ADP[c]+phosphate[c]+tetrahydrofolyl-[Glu](n)[c], encoded by KLMA_20202.
- L-glutamate + 3-(4-hydroxyphenyl)pyruvate -> 2-oxoglutarate + L-tyrosine in the cytoplasm. L-tyrosine:2-oxoglutarate aminotransferase, encoded by KLMA_40083.
- H+ + 2-oxoglutarate + beta-alanine -> L-glutamate + 3-oxopropanoate in the cytoplasm. beta-alanine:2-oxoglutarate aminotransferase, encoded by KLMA_40198.
- L-glutamate + 3-(4-hydroxyphenyl)pyruvate -> 2-oxoglutarate + L-tyrosine in the cytoplasm. L-tyrosine:2-oxoglutarate aminotransferase, encoded by KLMA_20259.
- 2-oxoglutarate + oxygen + taurine -> CO2 + succinate + sulphite + aminoacetaldehyde in the cytoplasm. Taurine, 2-oxoglutarate:O2 oxidoreductase (sulphite-forming), encoded by KLMA_60176.
- 3 H+ + 3 NADPH + sulphite -> 3 H2O + 3 NADP(+) + hydrogen sulfide in the cytoplasm. hydrogen-sulfide:NADP+ oxidoreductase, encoded by KLMA_50471 and KLMA_40494.
- hydrogen sulfide + O-acetyl-L-serine -> acetate + L-cysteine in the cytoplasm. O3-acetyl-L-serine:hydrogen-sulfide 2-amino-2-carboxyethyltransferase;, encoded by KLMA_40047.
- hydrogen sulfide + O-acetyl-L-serine -> acetate + L-cysteine in the cytoplasm. O3-acetyl-L-serine:hydrogen-sulfide 2-amino-2-carboxyethyltransferase;, encoded by KLMA_10677.
- hydrogen sulfide + O-acetyl-L-serine -> acetate + L-cysteine in the cytoplasm. O3-acetyl-L-serine:hydrogen-sulfide 2-amino-2-carboxyethyltransferase;, encoded by KLMA_50076.
- hydrogen sulfide + O-acetyl-L-homoserine -> acetate + L-homocysteine in the cytoplasm. O-acetyl-L-homoserine:hydrogen sulfide S-(3-amino-3-carboxypropyl)transferase;, encoded by KLMA_10677.
- L-homocysteine + S-adenosyl-L-methionine -> H+ + S-adenosyl-L-homocysteine + L-methionine in the cytoplasm. S-Adenosyl-L-methionine:L-homocysteine S-methyltransferase, encoded by KLMA_80050.
- H2O + TRX1 disulphide + L-methionine -> TRX1 + L-methionine S-oxide in the cytoplasm. L-methionine:oxidized-thioredoxin S-oxidoreductase, encoded by KLMA_40301.
- 3-phospho-5-adenylyl sulfate + TRX1 -> H+ + sulphite + adenosine 3',5'-bismonophosphate + TRX1 disulphide in the cytoplasm. adenosine 3',5'-bisphosphate,sulphite:oxidized-thioredoxin oxidoreductase (3'-phosphoadenosine-5'-phosphosulfate -forming), encoded by KLMA_70271.
- H+ + sulphite + adenosine 3',5'-bismonophosphate + TRX1 disulphide -> 3-phospho-5-adenylyl sulfate + TRX1 in the cytoplasm. adenosine 3',5'-bisphosphate,sulphite:oxidized-thioredoxin oxidoreductase (3'-phosphoadenosine-5'-phosphosulfate -forming), encoded by KLMA_70271.
- H2O + 3-phospho-5-adenylyl sulfate -> phosphate + 5-adenylyl sulfate in the cytoplasm. 3'-Phospho-5'-adenylyl sulfate 3'-phosphohydrolase, encoded by KLMA_60279.
- ATP + 5-adenylyl sulfate -> H+ + ADP + 3-phospho-5-adenylyl sulfate in the cytoplasm. ATP:adenylylsulfate 3'-phosphotransferase, encoded by KLMA_30070.
- H2O + 3-phospho-5-adenylyl sulfate -> 2 H+ + adenosine 3',5'-bismonophosphate + sulphate in the cytoplasm. 3'-phosphoadenylyl-sulfate sulfohydrolase;, encoded by KLMA_10559.
- H2O + adenosine 3',5'-bismonophosphate -> AMP + phosphate in the cytoplasm. Adenosine 3',5'-bisphosphate 3'-phosphohydrolase, encoded by KLMA_60279.
- H+ + estrone + sulphate -> H2O + estrone 3-sulfate in the cytoplasm. Estrone 3-sulfate sulfohydrolase, encoded by KLMA_60006.
- H2O + estrone 3-sulfate -> H+ + estrone + sulphate in the cytoplasm. Estrone 3-sulfate sulfohydrolase, encoded by KLMA_60006.
- H+ + estrone + sulphate -> H2O + estrone 3-sulfate in the cytoplasm. Estrone 3-sulfate sulfohydrolase, encoded by KLMA_80180.
- H2O + estrone 3-sulfate -> H+ + estrone + sulphate in the cytoplasm. Estrone 3-sulfate sulfohydrolase, encoded by KLMA_80180.
- H+ + ATP + sulphate -> diphosphate + 5-adenylyl sulfate in the cytoplasm. ATP:sulfate adenylyltransferase, encoded by KLMA_80061.
- ATP + 5-adenylyl sulfate -> sulphate + P(1),P(4)-bis(5-adenosyl) tetraphosphate in the cytoplasm. APS:ATP adenylyltransferase, encoded by KLMA_10035.
- ATP + TRX1 -> H2O + TRX1 disulphide + dATP in the cytoplasm. 2'-Deoxyadenosine 5'-triphosphate:oxydized-thioredoxin 2'-oxidoreductase, encoded by KLMA_60077.
- dATP + cytidine -> H+ + CMP + dADP in the cytoplasm. dATP:cytidine 5'-phosphotransferase, encoded by KLMA_50229.
- ADP + dADP -> ATP + dAMP in the cytoplasm. ATP:dAMP phosphotransferase, encoded by KLMA_20165.
- ATP + dAMP -> ADP + dADP in the cytoplasm. ATP:dAMP phosphotransferase, encoded by KLMA_20165.
- ADP + dADP -> ATP + dAMP in the cytoplasm. ATP:dAMP phosphotransferase, encoded by KLMA_30292.
- ATP + dAMP -> ADP + dADP in the cytoplasm. ATP:dAMP phosphotransferase, encoded by KLMA_30292.
- ADP + dADP -> ATP + dAMP in the cytoplasm. ATP:dAMP phosphotransferase, encoded by KLMA_50317.
- ATP + dAMP -> ADP + dADP in the cytoplasm. ATP:dAMP phosphotransferase, encoded by KLMA_50317.
- H2O + dAMP -> phosphate + 2'-deoxyadenosine in the cytoplasm. 2'-Deoxyadenosine 5'-monophosphate phosphohydrolase, encoded by KLMA_30643.
- H+ + H2O + 2'-deoxyadenosine -> ammonium + 2'-deoxyinosine in the cytoplasm. Deoxyadenosine aminohydrolase, encoded by KLMA_30705.
- phosphate + 2'-deoxyinosine -> hypoxanthine + 2-deoxy-D-ribose 1-phosphate in the cytoplasm. Deoxyinosine:orthophosphate ribosyltransferase, encoded by KLMA_70249.
- H+ + H2O + 2'-deoxyadenosine -> ammonium + 2'-deoxyinosine in the cytoplasm. Deoxyadenosine aminohydrolase, encoded by KLMA_30405.
- phosphate + 2'-deoxyadenosine -> adenine + 2-deoxy-D-ribose 1-phosphate in the cytoplasm. Deoxyadenosine:orthophosphate ribosyltransferase, encoded by KLMA_70249.
- H2O + dAMP -> phosphate + 2'-deoxyadenosine in the cytoplasm. 2'-Deoxyadenosine 5'-monophosphate phosphohydrolase, encoded by KLMA_30679.
- 0.90955 dAMP + 0.6206 dGMP + 0.90955 dTMP + 0.6206 dCMP -> DNA in the cytoplasm. DNA pseudoreaction, no gene assigned.
- dATP + cytidine -> H+ + CMP + dADP in the cytoplasm. dATP:cytidine 5'-phosphotransferase, encoded by KLMA_60464.
- dATP + uridine -> H+ + dADP + UMP in the cytoplasm. dATP:uridine 5'-phosphotransferase, encoded by KLMA_50229.
- dATP + uridine -> H+ + dADP + UMP in the cytoplasm. dATP:uridine 5'-phosphotransferase, encoded by KLMA_60464.
- H+ + NADPH + TRX1 disulphide -> NADP(+) + TRX1 in the cytoplasm. NADPH:oxidized-thioredoxin oxidoreductase, encoded by KLMA_10682 and KLMA_60077.
- NADP(+) + isocitrate -> CO2 + NADPH + 2-oxoglutarate in the cytoplasm. Isocitrate:NADP+ oxidoreductase (decarboxylating), encoded by KLMA_30149.
- 2-oxoglutarate + L-tyrosine -> L-glutamate + 3-(4-hydroxyphenyl)pyruvate in the cytoplasm. L-tyrosine:2-oxoglutarate aminotransferase, encoded by KLMA_20153.
- L-glutamate + 3-(4-hydroxyphenyl)pyruvate -> 2-oxoglutarate + L-tyrosine in the cytoplasm. L-tyrosine:2-oxoglutarate aminotransferase, encoded by KLMA_50151.
- 2-oxoglutarate + L-tyrosine -> L-glutamate + 3-(4-hydroxyphenyl)pyruvate in the cytoplasm. L-tyrosine:2-oxoglutarate aminotransferase, encoded by KLMA_40083.
- ATP + L-glutamate + s_1591 -> H+ + AMP + diphosphate + s_0748 in the cytoplasm. Glu_synthesis, no gene assigned.
- 167 ATP + 334 H2O + 167 GTP + 10 Val-tRNA(Val) + 6 Ile-tRNA(Ile) + 6 Leu-tRNA(Leu) + 2 Trp-tRNA(Trp) + 2 Met-tRNA(Met) + Tyr-tRNA(Tyr) + 8 Ala-tRNA(Ala) + 4 Asn-tRNA(Asn) + 2 Gln-tRNA(Gln) + 10 Gly-tRNA(Gly) + 4 Lys-tRNA(Lys) + 5 Phe-tRNA(Phe) + 2 Pro-tRNA(Pro) + 5 Ser-tRNA(Ser) + 5 Thr-tRNA(Thr) + 3 Asp-tRNA(Asp) + 6 s_0428 + 2 s_0748 -> 334 H+ + 167 ADP + 334 phosphate + 167 GDP + 10 tRNA(Val), cytoplasmic + 6 tRNA(Ile), cytoplasmic + 6 tRNA(Leu), cytoplasmic + 2 tRNA(Trp), cytoplasmic + 2 tRNA(Met), cytoplasmic + tRNA(Tyr), cytoplasmic + 8 tRNA(Ala), cytoplasmic + 4 tRNA(Asn), cytoplasmic + 2 tRNA(Gln), cytoplasmic + 10 tRNA(Gly), cytoplasmic + 4 tRNA(Lys), cytoplasmic + 5 tRNA(Phe), cytoplasmic + 2 tRNA(Pro), cytoplasmic + 5 tRNA(Ser), cytoplasmic + 5 tRNA(Thr), cytoplasmic + 3 tRNA(Asp), cytoplasmic + KLMA 10024 peptide + 6 s_1583 + 2 s_1591 in the cytoplasm. r_KLMA_10024_peptide_translation, no gene assigned.
- KLMA 10024 peptide -> KLMA 10024 translocate 1 in the cytoplasm. KLMA_10024 signal peptide recognition, no gene assigned.
- KLMA 10024 translocate 1 -> KLMA 10024 translocate 2 in the cytoplasm. KLMA_10024 signal peptide recognition, no gene assigned.
- 2 H2O + 2 GTP + KLMA 10024 translocate 2 -> H+ + 2 phosphate + 2 GDP + KLMA 10024 translocate 3 in the cytoplasm. Biding of KLMA_10024-SRPC-SRC to the translocator SEC61C SRCPC and SRC dissociation, no gene assigned.
- 2 H2O + 2 GTP + KLMA 10024 translocate 2 -> H+ + 2 phosphate + 2 GDP + KLMA 10024 translocate 3 in the cytoplasm. Biding of KLMA_10024-SRPC-SRC to the translocator SEC61C alternative SRCPC and SRC dissociation, no gene assigned.
- ATP + L-aspartate + tRNA(Asp), cytoplasmic -> AMP + diphosphate + Asp-tRNA(Asp) in the cytoplasm. L-Aspartate:tRNA(Asp) ligase (AMP-forming), encoded by KLMA_10807.
- 851 ATP + 1702 H2O + 851 GTP + 32 Val-tRNA(Val) + 23 Ile-tRNA(Ile) + 47 Leu-tRNA(Leu) + Trp-tRNA(Trp) + 3 Met-tRNA(Met) + 4 Cys-tRNA(Cys) + 14 His-tRNA(His) + 16 Tyr-tRNA(Tyr) + 13 Ala-tRNA(Ala) + 29 Asn-tRNA(Asn) + 15 Gln-tRNA(Gln) + 24 Gly-tRNA(Gly) + 25 Lys-tRNA(Lys) + 31 Phe-tRNA(Phe) + 19 Pro-tRNA(Pro) + 40 Ser-tRNA(Ser) + 20 Thr-tRNA(Thr) + 31 Asp-tRNA(Asp) + 16 s_0428 + 22 s_0748 -> 1702 H+ + 851 ADP + 1702 phosphate + 851 GDP + 32 tRNA(Val), cytoplasmic + 23 tRNA(Ile), cytoplasmic + 47 tRNA(Leu), cytoplasmic + tRNA(Trp), cytoplasmic + 3 tRNA(Met), cytoplasmic + 4 tRNA(Cys), cytoplasmic + 14 tRNA(His), cytoplasmic + 16 tRNA(Tyr), cytoplasmic + 13 tRNA(Ala), cytoplasmic + 29 tRNA(Asn), cytoplasmic + 15 tRNA(Gln), cytoplasmic + 24 tRNA(Gly), cytoplasmic + 25 tRNA(Lys), cytoplasmic + 31 tRNA(Phe), cytoplasmic + 19 tRNA(Pro), cytoplasmic + 40 tRNA(Ser), cytoplasmic + 20 tRNA(Thr), cytoplasmic + 31 tRNA(Asp), cytoplasmic + KLMA 10032 peptide + 16 s_1583 + 22 s_1591 in the cytoplasm. r_KLMA_10032_peptide_translation, no gene assigned.
- KLMA 10032 peptide -> KLMA 10032 translocate 1 in the cytoplasm. KLMA_10032 signal peptide recognition, no gene assigned.
- KLMA 10032 translocate 1 -> KLMA 10032 translocate 2 in the cytoplasm. KLMA_10032 signal peptide recognition, no gene assigned.
- 2 H2O + 2 GTP + KLMA 10032 translocate 2 -> H+ + 2 phosphate + 2 GDP + KLMA 10032 translocate 3 in the cytoplasm. Biding of KLMA_10032-SRPC-SRC to the translocator SEC61C SRCPC and SRC dissociation, no gene assigned.
- 2 H2O + 2 GTP + KLMA 10032 translocate 2 -> H+ + 2 phosphate + 2 GDP + KLMA 10032 translocate 3 in the cytoplasm. Biding of KLMA_10032-SRPC-SRC to the translocator SEC61C alternative SRCPC and SRC dissociation, no gene assigned.
- ATP + L-glutamine + tRNA(Gln), cytoplasmic -> H+ + AMP + diphosphate + Gln-tRNA(Gln) in the cytoplasm. L-Glutamine:tRNA(Gln) ligase (AMP-forming), encoded by KLMA_40191.
- 657 ATP + 1314 H2O + 657 GTP + 21 Val-tRNA(Val) + 9 Ile-tRNA(Ile) + 40 Leu-tRNA(Leu) + 4 Trp-tRNA(Trp) + 6 Met-tRNA(Met) + 5 Cys-tRNA(Cys) + 9 His-tRNA(His) + 14 Tyr-tRNA(Tyr) + 18 Ala-tRNA(Ala) + 11 Asn-tRNA(Asn) + 11 Gln-tRNA(Gln) + 11 Gly-tRNA(Gly) + 28 Lys-tRNA(Lys) + 12 Phe-tRNA(Phe) + 28 Pro-tRNA(Pro) + 24 Ser-tRNA(Ser) + 20 Thr-tRNA(Thr) + 22 Asp-tRNA(Asp) + 8 s_0428 + 27 s_0748 -> 1314 H+ + 657 ADP + 1314 phosphate + 657 GDP + 21 tRNA(Val), cytoplasmic + 9 tRNA(Ile), cytoplasmic + 40 tRNA(Leu), cytoplasmic + 4 tRNA(Trp), cytoplasmic + 6 tRNA(Met), cytoplasmic + 5 tRNA(Cys), cytoplasmic + 9 tRNA(His), cytoplasmic + 14 tRNA(Tyr), cytoplasmic + 18 tRNA(Ala), cytoplasmic + 11 tRNA(Asn), cytoplasmic + 11 tRNA(Gln), cytoplasmic + 11 tRNA(Gly), cytoplasmic + 28 tRNA(Lys), cytoplasmic + 12 tRNA(Phe), cytoplasmic + 28 tRNA(Pro), cytoplasmic + 24 tRNA(Ser), cytoplasmic + 20 tRNA(Thr), cytoplasmic + 22 tRNA(Asp), cytoplasmic + KLMA 10035 peptide + 8 s_1583 + 27 s_1591 in the cytoplasm. r_KLMA_10035_peptide_translation, no gene assigned.
- KLMA 10035 peptide -> KLMA 10035 folding in the cytoplasm. KLMA_10035 folding into c, no gene assigned.
- KLMA 10035 folding -> r 0445 complex in the cytoplasm. r_0445_complex_formation, no gene assigned.
- KLMA 10035 folding -> r 0483 complex in the cytoplasm. r_0483_complex_formation, no gene assigned.
- KLMA 10035 folding -> KLMA 10035 misfolding in the cytoplasm. KLMA_10035 Misfolding, no gene assigned.
- KLMA 10035 misfolding -> KLMA 10035 subunit in the cytoplasm. KLMA_10035 Misfolding, no gene assigned.
- 425 ATP + 425 H2O + KLMA 10035 subunit -> 425 H+ + 425 ADP + 425 phosphate + 11 L-glycine + 24 L-serine + 27 L-glutamate + 11 L-glutamine + 22 L-aspartate + 18 L-alanine + 11 L-asparagine + 8 L-arginine + 20 L-threonine + 5 L-cysteine + 4 L-tryptophan + 6 L-methionine + 40 L-leucine + 21 L-valine + 9 L-isoleucine + 28 L-lysine + 28 L-proline + 9 L-histidine + 12 L-phenylalanine + 14 L-tyrosine in the cytoplasm. r_KLMA_10035_subunit_degradation, no gene assigned.
- ATP + L-aspartate -> H+ + ADP + 4-phospho-L-aspartate in the cytoplasm. ATP:L-aspartate 4-phosphotransferase, encoded by KLMA_40342.
- 2 H+ + NADPH + 4-phospho-L-aspartate -> NADP(+) + phosphate + L-aspartate 4-semialdehyde in the cytoplasm. L-Aspartate-4-semialdehyde:NADP+ oxidoreductase (phosphorylating), encoded by KLMA_50503.
- H+ + NADPH + L-aspartate 4-semialdehyde -> NADP(+) + L-homoserine in the cytoplasm. L-homoserine:NADP+ oxidoreductase, encoded by KLMA_40491.
- NAD + L-homoserine -> H+ + NADH + L-aspartate 4-semialdehyde in the cytoplasm. L-Homoserine:NAD+ oxidoreductase, encoded by KLMA_40491.
- acetyl-CoA + L-homoserine -> CoA + O-acetyl-L-homoserine in the cytoplasm. Acetyl-CoA:L-homoserine O-acetyltransferase, encoded by KLMA_10090.
- O-acetyl-L-homoserine + methanethiol -> H+ + acetate + L-methionine in the cytoplasm. O-acetyl-L-homoserine:methanethiol 3-amino-3-carboxypropyltransferase;, encoded by KLMA_10677.
- ATP + L-methionine + tRNA(Met), cytoplasmic -> AMP + diphosphate + Met-tRNA(Met) in the cytoplasm. L-Methionine:tRNAMet ligase (AMP-forming), encoded by KLMA_10483.
- 10-formyl-THF + Met-tRNA(Met) -> H+ + THF + fMet-tRNA(fMet) in the cytoplasm. 10-Formyltetrahydrofolate:L-methionyl-tRNA N-formyltransferase, encoded by KLMA_20043.
- THF + L-serine -> 2 H+ + H2O + 5,10-methylenetetrahydrofolate + L-glycine in the cytoplasm. 5,10-Methylenetetrahydrofolate:glycine hydroxymethyltransferase, encoded by KLMA_20305.
- H+ + NADH + 5,10-methylenetetrahydrofolate -> NAD + 5-methyltetrahydrofolate in the cytoplasm. 5-methyltetrahydrofolate:NAD+ oxidoreductase, encoded by KLMA_20276.
- NAD + 5-methyltetrahydrofolate -> H+ + NADH + 5,10-methylenetetrahydrofolate in the cytoplasm. 5-methyltetrahydrofolate:NAD+ oxidoreductase, encoded by KLMA_60378.
- NAD + 5-methyltetrahydrofolate -> H+ + NADH + 5,10-methylenetetrahydrofolate in the cytoplasm. 5-methyltetrahydrofolate:NAD+ oxidoreductase, encoded by KLMA_20276.
- H2O + oxygen + L-glycine -> hydrogen peroxide + ammonium + glyoxylate in the cytoplasm. glycine:oxygen oxidoreductase (deaminating);, encoded by KLMA_10437.
- H2O + oxygen + L-glycine -> hydrogen peroxide + ammonium + glyoxylate in the cytoplasm. glycine:oxygen oxidoreductase (deaminating);, encoded by KLMA_20774.
- H2O + oxygen + L-glycine -> hydrogen peroxide + ammonium + glyoxylate in the cytoplasm. glycine:oxygen oxidoreductase (deaminating);, encoded by KLMA_30640.
- acetaldehyde + L-glycine -> L-threonine in the cytoplasm. L-threonine acetaldehyde-lyase (glycine-forming), encoded by KLMA_10781.
- L-threonine -> acetaldehyde + L-glycine in the cytoplasm. L-threonine acetaldehyde-lyase (glycine-forming), encoded by KLMA_30275.
- H+ + acetaldehyde + NADPH -> NADP(+) + ethanol in the cytoplasm. Ethanol:NADP+ oxidoreductase, encoded by KLMA_20158.
- NADP(+) + 2,5-diamino-6-(5-phospho-D-ribitylamino)pyrimidin-4(3H)-one -> H+ + NADPH + 2,5-diamino-4-hydroxy-6-(5-phosphoribosylamino)pyrimidine in the cytoplasm. 2,5-diamino-6-(5-phospho-D-ribitylamino)pyrimidin-4(3H)-one:NADP+ 1'-oxidoreductase, encoded by KLMA_40225.
- H+ + NADH + 2,5-diamino-4-hydroxy-6-(5-phosphoribosylamino)pyrimidine -> NAD + 2,5-diamino-6-(5-phospho-D-ribitylamino)pyrimidin-4(3H)-one in the cytoplasm. 2,5-diamino-6-(5-phospho-D-ribitylamino)pyrimidin-4(3H)-one:NAD+ 1'-oxidoreductase, encoded by KLMA_40225.
- NAD + 2,5-diamino-6-(5-phospho-D-ribitylamino)pyrimidin-4(3H)-one -> H+ + NADH + 2,5-diamino-4-hydroxy-6-(5-phosphoribosylamino)pyrimidine in the cytoplasm. 2,5-diamino-6-(5-phospho-D-ribitylamino)pyrimidin-4(3H)-one:NAD+ 1'-oxidoreductase, encoded by KLMA_40225.
- H+ + NADPH + 2,5-diamino-4-hydroxy-6-(5-phosphoribosylamino)pyrimidine -> NADP(+) + 2,5-diamino-6-(5-phospho-D-ribitylamino)pyrimidin-4(3H)-one in the cytoplasm. 2,5-diamino-6-(5-phospho-D-ribitylamino)pyrimidin-4(3H)-one:NADP+ 1'-oxidoreductase, encoded by KLMA_40225.
- NADP(+) + pyridoxine -> H+ + NADPH + pyridoxal in the cytoplasm. Pyridoxine:NADP+ 4-oxidoreductase, encoded by KLMA_30365.
- ATP + pyridoxal -> H+ + ADP + pyridoxal 5-phosphate in the cytoplasm. ATP:pyridoxal 5'-phosphotransferase, encoded by KLMA_10714.
- ATP + pyridoxal -> H+ + ADP + pyridoxal 5-phosphate in the cytoplasm. ATP:pyridoxal 5'-phosphotransferase, encoded by KLMA_30504.
- H2O + NADP(+) -> NAD + phosphate in the cytoplasm. NADP+ 2'-phosphohydrolase, encoded by KLMA_70102.
- NADP(+) + (R)-pantoate -> H+ + NADPH + 2-dehydropantoate in the cytoplasm. (R)-Pantoate:NADP+ 2-oxidoreductase, encoded by KLMA_30545.
- H+ + NADPH + 2-dehydropantoate -> NADP(+) + (R)-pantoate in the cytoplasm. (R)-Pantoate:NADP+ 2-oxidoreductase, encoded by KLMA_30545.
- ATP + beta-alanine + (R)-pantoate -> H+ + AMP + diphosphate + (R)-pantothenate in the cytoplasm. (R)-Pantoate:beta-alanine ligase (AMP-forming), encoded by KLMA_70385.
- 2 H+ + ATP + (R)-pantothenate -> ADP + (R)-4-phosphopantothenic acid in the cytoplasm. ATP:pantothenate 4'-phosphotransferase, encoded by KLMA_10036.
- NADP(+) + dihydrofolic acid -> H+ + NADPH + folate in the cytoplasm. dihydrofolate:NADP+ oxidoreductase, encoded by KLMA_20779.
- 4 H+ + 2 NADPH + folate -> 2 NADP(+) + THF in the cytoplasm. 5,6,7,8-tetrahydrofolate:NADP+ oxidoreductase, encoded by KLMA_20779.
- H2O + NADP(+) + adipate semialdehyde -> H+ + NADPH + adipate in the cytoplasm. 6-oxohexanoate:NADP oxidoreductase, encoded by KLMA_20673.
- H+ + NADPH + adipate -> H2O + NADP(+) + adipate semialdehyde in the cytoplasm. 6-oxohexanoate:NADP oxidoreductase, encoded by KLMA_20673.
- H2O + NADP(+) + adipate semialdehyde -> H+ + NADPH + adipate in the cytoplasm. 6-oxohexanoate:NADP oxidoreductase, encoded by KLMA_50012.
- H+ + NADPH + adipate -> H2O + NADP(+) + adipate semialdehyde in the cytoplasm. 6-oxohexanoate:NADP oxidoreductase, encoded by KLMA_50012.
- H2O + NADP(+) + adipate semialdehyde -> H+ + NADPH + adipate in the cytoplasm. 6-oxohexanoate:NADP oxidoreductase, encoded by KLMA_40404.
- H+ + NADPH + adipate -> H2O + NADP(+) + adipate semialdehyde in the cytoplasm. 6-oxohexanoate:NADP oxidoreductase, encoded by KLMA_40404.
- H2O + NADP(+) + adipate semialdehyde -> H+ + NADPH + adipate in the cytoplasm. 6-oxohexanoate:NADP oxidoreductase, encoded by KLMA_10742.
- H+ + NADPH + adipate -> H2O + NADP(+) + adipate semialdehyde in the cytoplasm. 6-oxohexanoate:NADP oxidoreductase, encoded by KLMA_10742.
- H2O + NADP(+) + adipate semialdehyde -> H+ + NADPH + adipate in the cytoplasm. 6-oxohexanoate:NADP oxidoreductase, encoded by KLMA_20672.
- H+ + NADPH + adipate -> H2O + NADP(+) + adipate semialdehyde in the cytoplasm. 6-oxohexanoate:NADP oxidoreductase, encoded by KLMA_20672.
- NADP(+) + 6-hydroxyhexanoic acid -> H+ + NADPH + adipate semialdehyde in the cytoplasm. 6-Hydroxyhexanoate:NADP+ oxidoreductase, encoded by KLMA_40102.
- H+ + NADPH + adipate semialdehyde -> NADP(+) + 6-hydroxyhexanoic acid in the cytoplasm. 6-Hydroxyhexanoate:NADP+ oxidoreductase, encoded by KLMA_40102.
- NADP(+) + 6-hydroxyhexanoic acid -> H+ + NADPH + adipate semialdehyde in the cytoplasm. 6-Hydroxyhexanoate:NADP+ oxidoreductase, encoded by KLMA_40220.
- H+ + NADPH + adipate semialdehyde -> NADP(+) + 6-hydroxyhexanoic acid in the cytoplasm. 6-Hydroxyhexanoate:NADP+ oxidoreductase, encoded by KLMA_40220.
- NADP(+) + 6-hydroxyhexanoic acid -> H+ + NADPH + adipate semialdehyde in the cytoplasm. 6-Hydroxyhexanoate:NADP+ oxidoreductase, encoded by KLMA_80306.
- H+ + NADPH + adipate semialdehyde -> NADP(+) + 6-hydroxyhexanoic acid in the cytoplasm. 6-Hydroxyhexanoate:NADP+ oxidoreductase, encoded by KLMA_80306.
- NADP(+) + 6-hydroxyhexanoic acid -> H+ + NADPH + adipate semialdehyde in the cytoplasm. 6-Hydroxyhexanoate:NADP+ oxidoreductase, encoded by KLMA_20158.
- H+ + NADPH + adipate semialdehyde -> NADP(+) + 6-hydroxyhexanoic acid in the cytoplasm. 6-Hydroxyhexanoate:NADP+ oxidoreductase, encoded by KLMA_20158.
- NADP(+) + 6-hydroxyhexanoic acid -> H+ + NADPH + adipate semialdehyde in the cytoplasm. 6-Hydroxyhexanoate:NADP+ oxidoreductase, encoded by KLMA_80339.
- H+ + NADPH + adipate semialdehyde -> NADP(+) + 6-hydroxyhexanoic acid in the cytoplasm. 6-Hydroxyhexanoate:NADP+ oxidoreductase, encoded by KLMA_80339.
- NADP(+) + 6-hydroxyhexanoic acid -> H+ + NADPH + adipate semialdehyde in the cytoplasm. 6-Hydroxyhexanoate:NADP+ oxidoreductase, encoded by KLMA_60425.
- H+ + NADPH + adipate semialdehyde -> NADP(+) + 6-hydroxyhexanoic acid in the cytoplasm. 6-Hydroxyhexanoate:NADP+ oxidoreductase, encoded by KLMA_60425.
- H2O + NADP(+) + aldophosphamide -> H+ + NADPH + carboxyphosphamide in the cytoplasm. carboxyphosphamide:NADP+ oxidoreductase, encoded by KLMA_20673.
- H+ + NADH + carboxyphosphamide -> H2O + NAD + aldophosphamide in the cytoplasm. carboxyphosphamide:NAD+ oxidoreductase, encoded by KLMA_20673.
- glutathione + aldophosphamide -> H+ + H2O + 4-glutathionyl cyclophosphamide in the cytoplasm. 4-glutathionyl cyclophosphamide hydrolase, encoded by KLMA_50619.
- H2O + NAD + aldophosphamide -> H+ + NADH + carboxyphosphamide in the cytoplasm. carboxyphosphamide:NAD+ oxidoreductase, encoded by KLMA_20673.
- H+ + NADH + carboxyphosphamide -> H2O + NAD + aldophosphamide in the cytoplasm. carboxyphosphamide:NAD+ oxidoreductase, encoded by KLMA_50012.
- H2O + NAD + aldophosphamide -> H+ + NADH + carboxyphosphamide in the cytoplasm. carboxyphosphamide:NAD+ oxidoreductase, encoded by KLMA_50012.
- H+ + NADH + carboxyphosphamide -> H2O + NAD + aldophosphamide in the cytoplasm. carboxyphosphamide:NAD+ oxidoreductase, encoded by KLMA_40404.
- H2O + NAD + aldophosphamide -> H+ + NADH + carboxyphosphamide in the cytoplasm. carboxyphosphamide:NAD+ oxidoreductase, encoded by KLMA_40404.
- H+ + NADH + carboxyphosphamide -> H2O + NAD + aldophosphamide in the cytoplasm. carboxyphosphamide:NAD+ oxidoreductase, encoded by KLMA_10742.
- H2O + NAD + aldophosphamide -> H+ + NADH + carboxyphosphamide in the cytoplasm. carboxyphosphamide:NAD+ oxidoreductase, encoded by KLMA_10742.
- H+ + NADH + carboxyphosphamide -> H2O + NAD + aldophosphamide in the cytoplasm. carboxyphosphamide:NAD+ oxidoreductase, encoded by KLMA_20672.
- H2O + NAD + aldophosphamide -> H+ + NADH + carboxyphosphamide in the cytoplasm. carboxyphosphamide:NAD+ oxidoreductase, encoded by KLMA_20672.
- H+ + NADPH + carboxyphosphamide -> H2O + NADP(+) + aldophosphamide in the cytoplasm. carboxyphosphamide:NADP+ oxidoreductase, encoded by KLMA_20673.
- H2O + NADP(+) + aldophosphamide -> H+ + NADPH + carboxyphosphamide in the cytoplasm. carboxyphosphamide:NADP+ oxidoreductase, encoded by KLMA_50012.
- H+ + NADPH + carboxyphosphamide -> H2O + NADP(+) + aldophosphamide in the cytoplasm. carboxyphosphamide:NADP+ oxidoreductase, encoded by KLMA_50012.
- H2O + NADP(+) + aldophosphamide -> H+ + NADPH + carboxyphosphamide in the cytoplasm. carboxyphosphamide:NADP+ oxidoreductase, encoded by KLMA_40404.
- H+ + NADPH + carboxyphosphamide -> H2O + NADP(+) + aldophosphamide in the cytoplasm. carboxyphosphamide:NADP+ oxidoreductase, encoded by KLMA_40404.
- H2O + NADP(+) + aldophosphamide -> H+ + NADPH + carboxyphosphamide in the cytoplasm. carboxyphosphamide:NADP+ oxidoreductase, encoded by KLMA_10742.
- H+ + NADPH + carboxyphosphamide -> H2O + NADP(+) + aldophosphamide in the cytoplasm. carboxyphosphamide:NADP+ oxidoreductase, encoded by KLMA_10742.
- H2O + NADP(+) + aldophosphamide -> H+ + NADPH + carboxyphosphamide in the cytoplasm. carboxyphosphamide:NADP+ oxidoreductase, encoded by KLMA_20672.
- H+ + NADPH + carboxyphosphamide -> H2O + NADP(+) + aldophosphamide in the cytoplasm. carboxyphosphamide:NADP+ oxidoreductase, encoded by KLMA_20672.
- NADP(+) + (3R)-3-hydroxyacyl-CoA -> H+ + NADPH + 3-oxoacyl-CoA in the cytoplasm. (3R)-3-Hydroxyacyl-CoA:NADP+ oxidoreductase, encoded by KLMA_30357.
- H+ + NADPH + 3-oxoacyl-CoA -> NADP(+) + (3R)-3-hydroxyacyl-CoA in the cytoplasm. (3R)-3-Hydroxyacyl-CoA:NADP+ oxidoreductase, encoded by KLMA_30357.
- NADP(+) + D-arabinose -> H+ + NADPH + D-arabinono-1,4-lactone in the cytoplasm. D-Arabinose:NADP+ 1-oxidoreductase, encoded by KLMA_30577.
- H+ + NADH + D-arabinono-1,4-lactone -> NAD + D-arabinose in the cytoplasm. D-Arabinose:NAD+ 1-oxidoreductase, encoded by KLMA_30577.
- NAD + D-arabinose -> H+ + NADH + D-arabinono-1,4-lactone in the cytoplasm. D-Arabinose:NAD+ 1-oxidoreductase, encoded by KLMA_30577.
- H+ + NADH + D-arabinono-1,4-lactone -> NAD + D-arabinose in the cytoplasm. D-Arabinose:NAD+ 1-oxidoreductase, encoded by KLMA_40310.
- NAD + D-arabinose -> H+ + NADH + D-arabinono-1,4-lactone in the cytoplasm. D-Arabinose:NAD+ 1-oxidoreductase, encoded by KLMA_40310.
- H+ + NADPH + D-arabinono-1,4-lactone -> NADP(+) + D-arabinose in the cytoplasm. D-Arabinose:NADP+ 1-oxidoreductase, encoded by KLMA_30577.
- NADP(+) + S-(hydroxymethyl)glutathione -> NADPH + S-formylglutathione in the cytoplasm. S-(hydroxymethyl)glutathione:NADP+ oxidoreductase, encoded by KLMA_50315.
- H2O + S-formylglutathione -> H+ + formate + glutathione in the cytoplasm. S-Formylglutathione hydrolase, encoded by KLMA_50082.
- formate + 2-hydroxy-3-oxobutyl phosphate -> H+ + D-ribulose 5-phosphate in the cytoplasm. D-ribulose 5-phosphate formate-lyase (L-3,4-dihydroxybutan-2-one 4-phosphate-forming), encoded by KLMA_50270.
- H+ + D-ribulose 5-phosphate -> formate + 2-hydroxy-3-oxobutyl phosphate in the cytoplasm. D-ribulose 5-phosphate formate-lyase (L-3,4-dihydroxybutan-2-one 4-phosphate-forming), encoded by KLMA_50270.
- 5-amino-6-(D-ribitylamino)uracil + 2-hydroxy-3-oxobutyl phosphate -> 3 H+ + 2 H2O + phosphate + 6,7-dimethyl-8-(1-D-ribityl)lumazine in the cytoplasm. 5-amino-6-(D-ribitylamino)uracil butanedionetransferase, encoded by KLMA_20629.
- H+ + 2 6,7-dimethyl-8-(1-D-ribityl)lumazine -> 5-amino-6-(D-ribitylamino)uracil + riboflavin in the cytoplasm. 6,7-Dimethyl-8-(1-D-ribityl)lumazine:6,7-dimethyl-8-(1-D-ribityl)lumazine 2,3-butanediyltransferase, encoded by KLMA_50467.
- ATP + riboflavin -> H+ + ADP + FMN in the cytoplasm. ATP:riboflavin 5'-phosphotransferase, encoded by KLMA_30523.
- H+ + ATP + FMN -> diphosphate + FAD in the cytoplasm. ATP:FMN adenylyltransferase, encoded by KLMA_70404.
- H2O + FMN -> phosphate + riboflavin in the cytoplasm. riboflavin-5-phosphate phosphohydrolase (acid optimum), encoded by KLMA_40003.
- H2O + FMN -> phosphate + riboflavin in the cytoplasm. riboflavin-5-phosphate phosphohydrolase (acid optimum), encoded by KLMA_80301.
- ATP + formate + THF -> 2 H+ + ADP + phosphate + 10-formyl-THF in the cytoplasm. Formate:tetrahydrofolate ligase (ADP-forming), encoded by KLMA_60087.
- H+ + 5-phospho-ribosyl-glycineamide + 10-formyl-THF -> THF + 5-phosphoribosyl-N-formylglycineamide in the cytoplasm. 10-Formyltetrahydrofolate:5'-phosphoribosylglycinamide formyltransferase, encoded by KLMA_30650.
- THF + S(8)-aminomethyldihydrolipoylprotein -> H+ + ammonium + 5,10-methylenetetrahydrofolate + dihydrolipoylprotein in the cytoplasm. S-aminomethyldihydrolipoylprotein:(6S)-tetrahydrofolate aminomethyltransferase (ammonia-forming), encoded by KLMA_50231.
- NAD + dihydrolipoylprotein -> H+ + NADH + lipoylprotein in the cytoplasm. dihydrolipoylprotein:NAD+ oxidoreductase, encoded by KLMA_60420.
- L-glycine + lipoylprotein -> CO2 + S(8)-aminomethyldihydrolipoylprotein in the cytoplasm. glycine:lipoylprotein oxidoreductase (decarboxylating and acceptor-aminomethylating), encoded by KLMA_50333.
- ATP + formate + THF -> 2 H+ + ADP + phosphate + 10-formyl-THF in the cytoplasm. Formate:tetrahydrofolate ligase (ADP-forming), encoded by KLMA_70359.
- H+ + 10-formyl-THF -> H2O + 5,10-methenyl-THF in the cytoplasm. 5,10-Methenyltetrahydrofolate 5-hydrolase (decyclizing), encoded by KLMA_60087.
- H2O + 5,10-methenyl-THF -> H+ + 10-formyl-THF in the cytoplasm. 5,10-Methenyltetrahydrofolate 5-hydrolase (decyclizing), encoded by KLMA_60087.
- H+ + 10-formyl-THF -> H2O + 5,10-methenyl-THF in the cytoplasm. 5,10-Methenyltetrahydrofolate 5-hydrolase (decyclizing), encoded by KLMA_70359.
- H2O + 5,10-methenyl-THF -> H+ + 10-formyl-THF in the cytoplasm. 5,10-Methenyltetrahydrofolate 5-hydrolase (decyclizing), encoded by KLMA_70359.
- H2O + 5-phospho-ribosyl-glycineamide + 5,10-methenyl-THF -> THF + 5-phosphoribosyl-N-formylglycineamide in the cytoplasm. 5-phospho-ribosyl-glycineamide[c]+5,10-methenyl-THF[c]+H2O[c] => 5-phosphoribosyl-N-formylglycineamide[c]+H+[c]+THF[c], encoded by KLMA_30650.
- D-glyceraldehyde 3-phosphate + D-ribulose 5-phosphate + L-glutamine -> H+ + 3 H2O + phosphate + L-glutamate + pyridoxal 5-phosphate in the cytoplasm. D-glyceraldehyde 3-phosphate[c]+D-ribulose 5-phosphate[c]+L-glutamine[c]=>3 H2O[c]+L-glutamate[c]+phosphate[c]+pyridoxal 5-phosphate[c], encoded by KLMA_30726.
- NADH + S-formylglutathione -> NAD + S-(hydroxymethyl)glutathione in the cytoplasm. S-(hydroxymethyl)glutathione dehydrogenase, encoded by KLMA_50315.
- NAD + S-(hydroxymethyl)glutathione -> NADH + S-formylglutathione in the cytoplasm. S-(hydroxymethyl)glutathione dehydrogenase, encoded by KLMA_50315.
- NADH + S-formylglutathione -> NAD + S-(hydroxymethyl)glutathione in the cytoplasm. S-(hydroxymethyl)glutathione dehydrogenase, encoded by KLMA_40624.
- NAD + S-(hydroxymethyl)glutathione -> NADH + S-formylglutathione in the cytoplasm. S-(hydroxymethyl)glutathione dehydrogenase, encoded by KLMA_40624.
- NADP(+) + S-(hydroxymethyl)glutathione -> NADPH + S-formylglutathione in the cytoplasm. S-(hydroxymethyl)glutathione:NADP+ oxidoreductase, encoded by KLMA_40624.
- 2 diphosphate + NADP(+) + squalene -> H+ + NADPH + 2 farnesyl diphosphate in the cytoplasm. squalene synthase, encoded by KLMA_20722.
- 2 farnesyl diphosphate -> diphosphate + presqualene diphosphate in the cytoplasm. Farnesyl-diphosphate:farnesyl-diphosphate farnesyltransferase, encoded by KLMA_20722.
- H+ + NADPH + presqualene diphosphate -> diphosphate + NADP(+) + squalene in the cytoplasm. Presqualene diphosphate:farnesyl-diphosphate farnesyltransferase, encoded by KLMA_20722.
- H+ + NADPH + oxygen + squalene -> H2O + NADP(+) + (S)-2,3-epoxysqualene in the cytoplasm. Squalene,hydrogen-donor:oxygen oxidoreductase (2,3-epoxidizing), encoded by KLMA_30204.
- (S)-2,3-epoxysqualene -> lanosterol in the cytoplasm. (S)-2,3-Epoxysqualene mutase (cyclizing, lanosterol-forming), encoded by KLMA_30341.
- 2 H+ + 3 NADPH + 3 oxygen + lanosterol -> 4 H2O + 3 NADP(+) + formate + 4,4-dimethyl-5alpha-cholesta-8,14,24-trien-3beta-ol in the cytoplasm. Lanosterol,NADPH:oxygen oxidoreductase (14-methyl cleaving), encoded by KLMA_20551.
- H+ + NADPH + 4,4-dimethyl-5alpha-cholesta-8,14,24-trien-3beta-ol -> NADP(+) + 14-demethyllanosterol in the cytoplasm. 4,4-dimethyl-5a-cholesta-8,24-dien-3b-ol:NADP+ D14-oxidoreductase, encoded by KLMA_80276.
- 3 H+ + 3 NADPH + 3 oxygen + 14-demethyllanosterol -> 4 H2O + 3 NADP(+) + 4alpha-methylzymosterol-4-carboxylate in the cytoplasm. 14-demethyllanosterol[c]+3 H+[c]+3 NADPH[c]+3 oxygen[c]=>4alpha-methylzymosterol-4-carboxylate[c]+4 H2O[c]+3 NADP(+)[c], encoded by KLMA_50284.
- 2 H+ + H2O + farnesyl diphosphate + ferroheme b -> diphosphate + heme o in the cytoplasm. protoheme IX farnesyltransferase, encoded by KLMA_30468.
- H2O + heme o -> 4 H+ + heme a in the cytoplasm. heme o[c]<=>heme a[c], encoded by KLMA_20033.
- 4 H+ + heme a -> H2O + heme o in the cytoplasm. heme o[c]<=>heme a[c], encoded by KLMA_20033.
- 3 H+ + farnesyl diphosphate + 3 isopentenyl diphosphate -> 3 diphosphate + hexaprenyl diphosphate in the cytoplasm. (2E,6E)-farnesyl-diphosphate:isopentenyl-diphosphate farnesyltranstransferase (adding 3 isopentenyl units), encoded by KLMA_60114.
- farnesyl diphosphate + isopentenyl diphosphate -> diphosphate + geranylgeranyl diphosphate in the cytoplasm. trans,trans-Farnesyl-diphosphate:isopentenyl-diphosphate farnesyltranstransferase, encoded by KLMA_10752.
- 3 H+ + 2 isopentenyl diphosphate + geranylgeranyl diphosphate -> 2 diphosphate + hexaprenyl diphosphate in the cytoplasm. geranylgeranyl-diphosphate:isopentenyl-diphosphate transferase (adding 2 isopentenyl units), encoded by KLMA_60114.